One subsystem of Generated from BioCyc Pathway/Genome Database (bernardnguyen/RetSynth), a genome-scale metabolic model of an organism or community that the file does not name: 4 reactions.

1. RXN-13453-DAPHNIN/WATER//CPD-14427/ALPHA-GLUCOSE.39., EC 3.2.1.-
   daphnin + H2O → daphnetin + alpha-D-glucopyranose  (CCO-CYTOSOL)

2. 2.4.1.104-RXN
   UDP-alpha-D-glucose + daphnetin → H+ + daphnin + UDP  (CCO-CYTOSOL)

3. RXN-13453-DAPHNIN/WATER//CPD-14427/GLC.29., EC 3.2.1.-
   daphnin + H2O → daphnetin + beta-D-glucopyranose  (CCO-CYTOSOL)

4. RXN-13453, EC 3.2.1.-
   daphnin + H2O → daphnetin + D-glucopyranose  (CCO-CYTOSOL)

Subsystem: daphnin interconversion